One subsystem of Cola (uditakankananonononono/mega27-02-virtual-cell), a genome-scale metabolic model of an organism or community that the file does not name: 13 reactions and 17 genes.
The model file names no subsystems; reactions are grouped by the subsystem or pathway that their identifiers have in BiGG, VMH, KEGG or MetaCyc, so a group may be only a fragment of its pathway.

- 2-Amino-4-hydroxy-6-(erythro-1,2,3-trihydroxypropyl)dihydropteridine triphosphate + 3 H2O -> Dihydroneopterin + 2 H+ + 3 Phosphate in the cytosol. Alkaline phosphatase  Dihydroneopterin (EC 3.1.3.1), encoded by Echvi_2630.
- Folate + NADPH + H+ -> 7,8-Dihydrofolate + NADP+ in the cytosol. Folate reductase (EC 1.5.1.3), encoded by Echvi_2448.
- Glycolaldehyde + H2O + NAD+ -> Glycolate + 2 H+ + NADH in the cytosol. Glycolaldehyde dehydrogenase (EC 1.2.1.21), encoded by Echvi_0481 or Echvi_0535 or Echvi_1497.
- 2 Amino 4 hydroxy 6 hydroxymethyl 7 8 dihydropteridine + ATP -> 2 Amino 4 hydroxy 6 hydroxymethyl 7 8 dihydropteridine diphosphate + AMP + H+ in the cytosol. 2-amino-4-hydroxy-6-hydroxymethyldihydropteridine diphosphokinase, encoded by Echvi_2784.
- 2 Amino 4 hydroxy 6 hydroxymethyl 7 8 dihydropteridine diphosphate + 4-Aminobenzoate -> Dihydropteroate + Diphosphate in the cytosol. Dihydropteroate synthase (EC 2.5.1.15), encoded by Echvi_0143.
- 5-Formyltetrahydrofolate + ATP -> ADP + 5,10-Methenyltetrahydrofolate + Phosphate in the cytosol. 5 formethyltetrahydrofolate cyclo ligase (EC 6.3.3.2), encoded by Echvi_1511.
- H2O + 5,10-Methenyltetrahydrofolate <-> 10-Formyltetrahydrofolate + H+ in the cytosol. Methenyltetrahydrofolate cyclohydrolase (EC 1.5.1.15, 3.5.4.9), encoded by Echvi_4643.
- 10-Formyltetrahydrofolate + H2O -> Formate + H+ + 5,6,7,8-Tetrahydrofolate in the cytosol. Formyltetrahydrofolate deformylase (EC 3.5.1.10), encoded by Echvi_1543.
- Glycine + NAD+ + 5,6,7,8-Tetrahydrofolate -> CO2 + 5,10-Methylenetetrahydrofolate + NADH + Ammonium in the cytosol. Glycine Cleavage System (EC 1.4.4.2, 1.8.1.4, 2.1.2.10), encoded by Echvi_0744 or (Echvi_0091 and Echvi_0722) or (Echvi_0722 and Echvi_0744) or (Echvi_0744 and Echvi_0770).
- 5,10-Methylenetetrahydrofolate + NADP+ <-> 5,10-Methenyltetrahydrofolate + NADPH in the cytosol. Methylenetetrahydrofolate dehydrogenase (NADP) (EC 1.5.1.5), encoded by Echvi_4643.
- H2O + 5,10-Methenyltetrahydrofolate -> 5-Formyltetrahydrofolate + H+ in the cytosol. Tetrahydrofolate aminomethyltransferase (EC 2.1.2.10), encoded by Echvi_1188.
- 5,10-Methylenetetrahydrofolate + NAD+ -> 5,10-Methenyltetrahydrofolate + NADH in the cytosol. Methylenetetrahydrofolate dehydrogenase  NAD (EC 1.5.1.15), encoded by Echvi_2064.
- 2 H+ + 5,10-Methylenetetrahydrofolate + NADPH -> 5-Methyltetrahydrofolate + NADP+ in the cytosol. 5 10 methylenetetrahydrofolatereductase  NADPH (EC 1.5.1.20), encoded by Echvi_3637.

Genes: Echvi_2630, Echvi_0143, Echvi_2448, Echvi_1511, Echvi_1543, Echvi_0481, Echvi_0535, Echvi_1497, Echvi_0744, Echvi_0091, Echvi_0722, Echvi_0770, Echvi_2784, Echvi_4643, Echvi_2064, Echvi_3637, Echvi_1188

Subsystem: Folate Metabolism